A KEGG organism pathway
Organism: Orcinus orca (killer whale) (Eukaryotes > Animals > Mammals > Artiodactyla)
Projected from a reference pathway through KEGG orthologs, so not all of it need apply to this organism.

Reaction sequence 1
Step 1: Glycine => 5-Aminolevulinate. Succinyl-CoA + Glycine <=> 5-Aminolevulinate + CoA + CO2 (R00830, EC 2.3.1.37). Catalysed by 5-aminolevulinate synthase: ALAS2 (101283886), ALAS1 (101288560).
Step 2: 5-Aminolevulinate => Porphobilinogen. 2 5-Aminolevulinate <=> Porphobilinogen + 2 H2O (R00036, EC 4.2.1.24). Catalysed by porphobilinogen synthase: ALAD (101289232).
Step 3: Porphobilinogen => Hydroxymethylbilane. 4 Porphobilinogen + H2O <=> Hydroxymethylbilane + 4 Ammonia (R00084, EC 2.5.1.61). Catalysed by hydroxymethylbilane synthase: HMBS (101272357).
Step 4: Hydroxymethylbilane => Uroporphyrinogen III. Hydroxymethylbilane <=> Uroporphyrinogen III + H2O (R03165, EC 4.2.1.75). Catalysed by uroporphyrinogen-III synthase: 101271671, UROS (101284054).
Step 5: Uroporphyrinogen III => Coproporphyrinogen III. Uroporphyrinogen III <=> Coproporphyrinogen III + 4 CO2 (R03197, EC 4.1.1.37). Catalysed by uroporphyrinogen decarboxylase: UROD (101280464).
Step 6: Coproporphyrinogen III => Protoporphyrinogen IX. Coproporphyrinogen III + Oxygen <=> Protoporphyrinogen IX + 2 CO2 + 2 H2O (R03220, EC 1.3.3.3). Catalysed by coproporphyrinogen III oxidase: CPOX (101287726).
Step 7: Protoporphyrinogen IX => Protoporphyrin. Protoporphyrinogen IX + 3 Oxygen <=> Protoporphyrin + 3 Hydrogen peroxide (R03222, EC 1.3.3.4). Catalysed by protoporphyrinogen/coproporphyrinogen III oxidase: PPOX (101277891).
Step 8: Protoporphyrin => Heme. Protoporphyrin + Fe2+ <=> Heme + 2 H+ (R00310, EC 4.98.1.1). Catalysed by protoporphyrin/coproporphyrin ferrochelatase: FECH (101270518).

Reaction sequence 2
Step 1: L-Tryptophan => L-Formylkynurenine. L-Tryptophan + Oxygen <=> L-Formylkynurenine (R00678, EC 1.13.11.11, 1.13.11.52). Catalysed by tryptophan 2,3-dioxygenase: TDO2 (101278786); indoleamine 2,3-dioxygenase: IDO2 (101286688), IDO1 (101286954).
Step 2: L-Formylkynurenine => L-Kynurenine. L-Formylkynurenine + H2O <=> Formate + L-Kynurenine (R01959, EC 3.5.1.9). Catalysed by arylformamidase: AFMID (101288072).
Step 3: L-Kynurenine => 3-Hydroxy-L-kynurenine. L-Kynurenine + Oxygen + NADPH + H+ <=> 3-Hydroxy-L-kynurenine + NADP+ + H2O (R01960, EC 1.14.13.9). Catalysed by kynurenine 3-monooxygenase: KMO (101276729).
Step 4: 3-Hydroxy-L-kynurenine => 3-Hydroxyanthranilate. 3-Hydroxy-L-kynurenine + H2O <=> 3-Hydroxyanthranilate + L-Alanine (R02668, EC 3.7.1.3). Catalysed by kynureninase: KYNU (101280377).
Step 5: 3-Hydroxyanthranilate => 2-Amino-3-carboxymuconate semialdehyde. 3-Hydroxyanthranilate + Oxygen <=> 2-Amino-3-carboxymuconate semialdehyde (R02665, EC 1.13.11.6). Catalysed by 3-hydroxyanthranilate 3,4-dioxygenase: HAAO (101281384).
Step 6: 2-Amino-3-carboxymuconate semialdehyde => Quinolinate. Quinolinate + H2O <=> 2-Amino-3-carboxymuconate semialdehyde (R04293). Non-enzymatic.
Step 7: Quinolinate => Nicotinate D-ribonucleotide. Nicotinate D-ribonucleotide + Diphosphate + CO2 <=> Quinolinate + 5-Phospho-alpha-D-ribose 1-diphosphate (R03348, EC 2.4.2.19). Catalysed by nicotinate-nucleotide pyrophosphorylase (carboxylating): QPRT (101276244).
Step 8: Nicotinate D-ribonucleotide => Deamino-NAD+. ATP + Nicotinate D-ribonucleotide <=> Diphosphate + Deamino-NAD+ (R03005, EC 2.7.7.1, 2.7.7.18). Catalysed by nicotinamide mononucleotide adenylyltransferase: NMNAT2 (101282911), NMNAT1 (101283663), NMNAT3 (101288001).
Step 9: Deamino-NAD+ => NAD+. ATP + Deamino-NAD+ + L-Glutamine + H2O <=> AMP + Diphosphate + NAD+ + L-Glutamate (R00257, EC 6.3.5.1). Catalysed by NAD+ synthase (glutamine-hydrolysing): NADSYN1 (101275705).

Reaction sequence 3 (genes listed for only part of it)
Step 1: 4-Hydroxybenzoate + all-trans-Polyprenyl diphosphate => 4-Hydroxy-3-polyprenylbenzoate. all-trans-Polyprenyl diphosphate + 4-Hydroxybenzoate <=> 4-Hydroxy-3-polyprenylbenzoate + Diphosphate (R05000, EC 2.5.1.39). Catalysed by 4-hydroxybenzoate polyprenyltransferase: COQ2 (101283700).
Step 2: 4-Hydroxy-3-polyprenylbenzoate => 3,4-Dihydroxy-5-polyprenylbenzoate. 4-Hydroxy-3-polyprenylbenzoate + 2 Reduced [2Fe-2S] ferredoxin + Oxygen + 2 H+ <=> 3,4-Dihydroxy-5-polyprenylbenzoate + 2 Oxidized [2Fe-2S] ferredoxin + H2O (R08770, EC 1.14.15.45). Catalysed by 4-hydroxy-3-polyprenylbenzoate 5-hydroxylase / 2-methoxy-6-polyprenylphenol 4-hydroxylase: COQ6 (101279084).
Step 3: 3,4-Dihydroxy-5-polyprenylbenzoate => 3-Methoxy-4-hydroxy-5-polyprenylbenzoate. 3,4-Dihydroxy-5-polyprenylbenzoate + S-Adenosyl-L-methionine <=> 3-Methoxy-4-hydroxy-5-polyprenylbenzoate + S-Adenosyl-L-homocysteine (R08771, EC 2.1.1.114). Catalysed by polyprenyldihydroxybenzoate methyltransferase / 3-demethylubiquinol 3-O-methyltransferase: COQ3 (101278528).
Step 4: 3-Methoxy-4-hydroxy-5-polyprenylbenzoate => 2-Polyprenyl-6-methoxyphenol. 3-Methoxy-4-hydroxy-5-polyprenylbenzoate <=> 2-Polyprenyl-6-methoxyphenol + CO2 (R08772, EC 4.1.1.130). Catalysed by 4-hydroxy-3-methoxy-5-polyprenylbenzoate decarboxylase: COQ4 (101274422).
Step 5: 2-Polyprenyl-6-methoxyphenol => 2-Methoxy-6-all-trans-polyprenyl-1,4-benzoquinol. 2-Polyprenyl-6-methoxyphenol + 2 Reduced [2Fe-2S] ferredoxin + Oxygen + 2 H+ <=> 2-Methoxy-6-all-trans-polyprenyl-1,4-benzoquinol + 2 Oxidized [2Fe-2S] ferredoxin + H2O (R13426, EC 1.14.15.46). Catalysed by 4-hydroxy-3-polyprenylbenzoate 5-hydroxylase / 2-methoxy-6-polyprenylphenol 4-hydroxylase: COQ6.
Step 6: 2-Methoxy-6-all-trans-polyprenyl-1,4-benzoquinol => 5-Methoxy-2-methyl-3-(all-trans-polyprenyl)benzene-1,4-diol. S-Adenosyl-L-methionine + 2-Methoxy-6-all-trans-polyprenyl-1,4-benzoquinol <=> S-Adenosyl-L-homocysteine + 5-Methoxy-2-methyl-3-(all-trans-polyprenyl)benzene-1,4-diol (R09737, EC 2.1.1.201). Catalysed by 2-methoxy-6-polyprenyl-1,4-benzoquinol methylase: COQ5 (101280693).
Step 7: 5-Methoxy-2-methyl-3-(all-trans-polyprenyl)benzene-1,4-diol => 2-Polyprenyl-3-methyl-6-methoxy-1,4-benzoquinone. Reaction R13456. No gene is listed for this step.
Step 8: 2-Polyprenyl-3-methyl-6-methoxy-1,4-benzoquinone => 2-Polyprenyl-3-methyl-5-hydroxy-6-methoxy-1,4-benzoquinone. 2-Polyprenyl-3-methyl-6-methoxy-1,4-benzoquinone + NADH + Oxygen <=> 2-Polyprenyl-3-methyl-5-hydroxy-6-methoxy-1,4-benzoquinone + NAD+ + H2O (R13408, EC 1.14.13.253). Catalysed by 3-demethoxyubiquinone 3-hydroxylase (NADH): COQ7 (101269450).
Step 9: 2-Polyprenyl-3-methyl-5-hydroxy-6-methoxy-1,4-benzoquinone => Ubiquinone. 2-Polyprenyl-3-methyl-5-hydroxy-6-methoxy-1,4-benzoquinone + S-Adenosyl-L-methionine <=> Ubiquinone + S-Adenosyl-L-homocysteine (R08781, EC 2.1.1.64). Catalysed by polyprenyldihydroxybenzoate methyltransferase / 3-demethylubiquinol 3-O-methyltransferase: COQ3.

Reaction sequence 4
Step 1: D-Glucose 1-phosphate => UDP-glucose. UTP + D-Glucose 1-phosphate <=> Diphosphate + UDP-glucose (R00289, EC 2.7.7.9). Catalysed by UTP--glucose-1-phosphate uridylyltransferase: UGP2 (101287497).
Step 2: UDP-glucose => UDP-glucuronate. UDP-glucose + H2O + 2 NAD+ <=> UDP-glucuronate + 2 NADH + 2 H+ (R00286, EC 1.1.1.22). Catalysed by UDPglucose 6-dehydrogenase: UGDH (101283061).
Step 3: UDP-glucuronate => beta-D-Glucuronoside. UDP-glucuronate + ROH <=> UDP + beta-D-Glucuronoside (R01383, EC 2.4.1.17). Catalysed by glucuronosyltransferase: 101274822, 101276329, 101276585, 101277301.
Step 4: beta-D-Glucuronoside => D-Glucuronate. H2O + beta-D-Glucuronoside <=> D-Glucuronate + Alcohol (R01478, EC 3.2.1.31). Catalysed by beta-glucuronidase: GUSB (101271348).
Step 5: D-Glucuronate => L-Gulonate. L-Gulonate + NADP+ <=> D-Glucuronate + NADPH + H+ (R01481, EC 1.1.1.2). Catalysed by alcohol dehydrogenase (NADP+): AKR1A1 (101275575), 125964897.
Step 6: L-Gulonate => L-Gulono-1,4-lactone. L-Gulono-1,4-lactone + H2O <=> L-Gulonate (R02933, EC 3.1.1.17). Catalysed by gluconolactonase: RGN (101276637).
Step 7: L-Gulono-1,4-lactone => Ascorbate. L-Gulono-1,4-lactone + Oxygen <=> L-xylo-Hexulonolactone + Hydrogen peroxide (R03184, EC 1.1.3.8). Catalysed by L-gulonolactone oxidase: 101282721. Then: Ascorbate <=> L-xylo-Hexulonolactone (R00647). Non-enzymatic. Alternatively: L-Gulono-1,4-lactone + Oxygen <=> Ascorbate + Hydrogen peroxide (R10053, EC 1.1.3.8). Catalysed by L-gulonolactone oxidase: 101282721.

Reaction sequence 5
Step 1: IMP => N6-(1,2-Dicarboxyethyl)-AMP. GTP + IMP + L-Aspartate <=> GDP + Orthophosphate + N6-(1,2-Dicarboxyethyl)-AMP (R01135, EC 6.3.4.4). Catalysed by adenylosuccinate synthase: ADSS1 (101272802), ADSS2 (101289375).
Step 2: N6-(1,2-Dicarboxyethyl)-AMP => AMP. N6-(1,2-Dicarboxyethyl)-AMP <=> Fumarate + AMP (R01083, EC 4.3.2.2). Catalysed by adenylosuccinate lyase: ADSL (101285115).
Step 3: AMP => ADP. ATP + AMP <=> 2 ADP (R00127, EC 2.7.4.3). Catalysed by adenylate kinase: AK4 (101275632), AK8 (101276085), AK7 (101277869), AK1 (101279296), AK5 (101284193), AK2 (101287535); adenylate kinase: AK6 (102314695); adenylate/nucleoside-diphosphate kinase: AK9 (101275900). Alternatively: Nucleoside triphosphate + AMP <=> NDP + ADP (R00333, EC 2.7.4.10). Catalysed by nucleoside-triphosphate--adenylate kinase: AK3 (101274454).
Step 4: ADP => ATP. ATP + NDP <=> ADP + Nucleoside triphosphate (R00331, EC 2.7.4.6). Catalysed by nucleoside-diphosphate kinase: NME4 (101271601), NME3 (101282221), NME6 (101283195), NME7 (101285935), NME1 (101286238), 105747718; adenylate/nucleoside-diphosphate kinase: AK9.

Reaction sequence 6
Step 1: UMP <=> UDP. ATP + UMP <=> ADP + UDP (R00158, EC 2.7.4.14). Catalysed by UMP-CMP kinase: CMPK1 (101270951); UMP-CMP kinase 2, mitochondrial: CMPK2 (101282238).
Step 2: UDP <=> UTP. ATP + UDP <=> ADP + UTP (R00156, EC 2.7.4.6). Catalysed by nucleoside-diphosphate kinase: NME4, NME3, NME6, NME7, NME1, 105747718; adenylate/nucleoside-diphosphate kinase: AK9.
Step 3: UTP => CTP. ATP + UTP + Ammonia <=> ADP + Orthophosphate + CTP (R00571, EC 6.3.4.2). Catalysed by CTP synthase: CTPS1 (101278541), CTPS2 (101281731). Alternatively: ATP + UTP + L-Glutamine + H2O <=> ADP + Orthophosphate + CTP + L-Glutamate (R00573, EC 6.3.4.2). Catalysed by CTP synthase: CTPS1, CTPS2.
Step 4: CTP <=> CDP. ATP + CDP <=> ADP + CTP (R00570, EC 2.7.4.6). Catalysed by nucleoside-diphosphate kinase: NME4, NME3, NME6, NME7, NME1, 105747718; adenylate/nucleoside-diphosphate kinase: AK9.

Reaction sequence 7
Step 1: Tetrahydrofolate => 5,10-Methylenetetrahydrofolate. 5,10-Methylenetetrahydrofolate + Glycine + H2O <=> Tetrahydrofolate + L-Serine (R00945, EC 2.1.2.1). Catalysed by glycine hydroxymethyltransferase: SHMT2 (101275189), SHMT1 (101281473).
Step 2: 5,10-Methylenetetrahydrofolate <=> 5,10-Methenyltetrahydrofolate. 5,10-Methylenetetrahydrofolate + NADP+ <=> 5,10-Methenyltetrahydrofolate + NADPH (R01220, EC 1.5.1.5). Catalysed by methylenetetrahydrofolate dehydrogenase (NADP+) / methenyltetrahydrofolate cyclohydrolase / formyltetrahydrofolate synthetase: MTHFD1 (101275041). Alternatively: 5,10-Methylenetetrahydrofolate + NAD+ <=> 5,10-Methenyltetrahydrofolate + NADH (R01218, EC 1.5.1.15). Catalysed by methylenetetrahydrofolate dehydrogenase(NAD+) / 5,10-methenyltetrahydrofolate cyclohydrolase: MTHFD2 (101271285).
Step 3: 5,10-Methenyltetrahydrofolate <=> 10-Formyltetrahydrofolate. 5,10-Methenyltetrahydrofolate + H2O <=> 10-Formyltetrahydrofolate + H+ (R01655, EC 3.5.4.9). Catalysed by methylenetetrahydrofolate dehydrogenase (NADP+) / methenyltetrahydrofolate cyclohydrolase / formyltetrahydrofolate synthetase: MTHFD1; methylenetetrahydrofolate dehydrogenase(NAD+) / 5,10-methenyltetrahydrofolate cyclohydrolase: MTHFD2.
Step 4: 10-Formyltetrahydrofolate => Tetrahydrofolate. Tetrahydrofolate + Formate + ATP <=> ADP + Orthophosphate + 10-Formyltetrahydrofolate (R00943, EC 6.3.4.3). Catalysed by methylenetetrahydrofolate dehydrogenase (NADP+) / methenyltetrahydrofolate cyclohydrolase / formyltetrahydrofolate synthetase: MTHFD1; monofunctional C1-tetrahydrofolate synthase, mitochondrial: MTHFD1L (101280612).

Reaction sequence 8
Step 1: Pantothenate => D-4'-Phosphopantothenate. ATP + Pantothenate <=> ADP + D-4'-Phosphopantothenate (R03018, EC 2.7.1.33). Catalysed by type II pantothenate kinase: PANK3 (101272097), PANK1 (101272287), PANK2 (101284302).
Step 2: D-4'-Phosphopantothenate => (R)-4'-Phosphopantothenoyl-L-cysteine. ATP + D-4'-Phosphopantothenate + L-Cysteine <=> AMP + Diphosphate + (R)-4'-Phosphopantothenoyl-L-cysteine (R04230, EC 6.3.2.51). Catalysed by phosphopantothenate---cysteine ligase (ATP): PPCS (101275156).
Step 3: (R)-4'-Phosphopantothenoyl-L-cysteine => Pantetheine 4'-phosphate. (R)-4'-Phosphopantothenoyl-L-cysteine <=> Pantetheine 4'-phosphate + CO2 (R03269, EC 4.1.1.36). Catalysed by phosphopantothenoylcysteine decarboxylase: PPCDC (101289972).
Step 4: Pantetheine 4'-phosphate => Dephospho-CoA. ATP + Pantetheine 4'-phosphate <=> Diphosphate + Dephospho-CoA (R03035, EC 2.7.7.3). Catalysed by phosphopantetheine adenylyltransferase / dephospho-CoA kinase: COASY (101283706).
Step 5: Dephospho-CoA => CoA. ATP + Dephospho-CoA <=> ADP + CoA (R00130, EC 2.7.1.24). Catalysed by phosphopantetheine adenylyltransferase / dephospho-CoA kinase: COASY.

Reaction sequence 9
Step 1: GTP => (8S)-3',8-Cyclo-7,8-dihydroguanosine 5'-triphosphate. GTP + S-Adenosyl-L-methionine + Reduced acceptor <=> (8S)-3',8-Cyclo-7,8-dihydroguanosine 5'-triphosphate + 5'-Deoxyadenosine + L-Methionine + Acceptor (R09394, EC 4.1.99.22). Catalysed by GTP 3',8-cyclase / cyclic pyranopterin monophosphate synthase: MOCS1 (101281233).
Step 2: (8S)-3',8-Cyclo-7,8-dihydroguanosine 5'-triphosphate => Precursor Z. (8S)-3',8-Cyclo-7,8-dihydroguanosine 5'-triphosphate + H2O <=> Precursor Z + Diphosphate (R11372, EC 4.6.1.17). Catalysed by GTP 3',8-cyclase / cyclic pyranopterin monophosphate synthase: MOCS1.
Step 3: Precursor Z => Molybdopterin. Precursor Z + 2 Thiocarboxy-[sulfur-carrier protein] <=> Molybdopterin + 2 Sulfur-carrier protein (R09395, EC 2.8.1.12). Catalysed by molybdopterin synthase catalytic subunit: MOCS2 (101280584).
Step 4: Molybdopterin => Adenylated molybdopterin. ATP + Molybdopterin <=> Diphosphate + Adenylated molybdopterin (R09726, EC 2.7.7.75). Catalysed by gephyrin: GPHN (101279847).
Step 5: Adenylated molybdopterin => Molybdoenzyme molybdenum cofactor. Adenylated molybdopterin + Molybdate <=> Molybdoenzyme molybdenum cofactor + AMP + H2O (R09735, EC 2.10.1.1). Catalysed by gephyrin: GPHN.

Reaction sequence 10
Step 1: Octanoyl-[acp] => [Glycine cleavage system H]-N6-octanoyl-L-lysine. Octanoyl-[acp] + Glycine cleavage system H <=> [Glycine cleavage system H]-N6-octanoyl-L-lysine + Acyl-carrier protein (R12428, EC 2.3.1.181). Catalysed by lipoyl(octanoyl) transferase 2: LIPT2 (101278503).
Step 2: [Glycine cleavage system H]-N6-octanoyl-L-lysine => Dihydrolipoylprotein. [Glycine cleavage system H]-N6-octanoyl-L-lysine + [Fe-S] cluster scaffold protein carrying a [4Fe-4S]2+ cluster + 2 S-Adenosyl-L-methionine + 2 Reduced [2Fe-2S] ferredoxin + 8 H+ <=> Dihydrolipoylprotein + [Fe-S] cluster scaffold protein + 2 Hydrogen sulfide + 4 Fe2+ + 2 L-Methionine + 2 5'-Deoxyadenosine + 2 Oxidized [2Fe-2S] ferredoxin (R12424, EC 2.8.1.8). Catalysed by lipoyl synthase: LIAS (101282799).
Step 3: Dihydrolipoylprotein => Enzyme N6-(dihydrolipoyl)lysine. Dihydrolipoylprotein + Lipoyl-carrier protein E2 <=> Glycine cleavage system H + Enzyme N6-(dihydrolipoyl)lysine (R12432, EC 2.3.1.204). Catalysed by lipoyltransferase 1: LIPT1 (101283106).

Reaction sequence 11
Step 1: L-Glutamate => gamma-L-Glutamyl-L-cysteine. ATP + L-Glutamate + L-Cysteine <=> ADP + Orthophosphate + gamma-L-Glutamyl-L-cysteine (R00894, EC 6.3.2.2). Catalysed by glutamate---cysteine ligase catalytic subunit: GCLC (101269295); glutamate---cysteine ligase regulatory subunit: GCLM (101273490).
Step 2: gamma-L-Glutamyl-L-cysteine => Glutathione. ATP + gamma-L-Glutamyl-L-cysteine + Glycine <=> ADP + Orthophosphate + Glutathione (R00497, EC 6.3.2.3). Catalysed by glutathione synthase: GSS (101282731).

Reaction sequence 12
Step 1: L-Glutamine => Carbamoyl phosphate. 2 ATP + L-Glutamine + HCO3- + H2O <=> 2 ADP + Orthophosphate + L-Glutamate + Carbamoyl phosphate (R00575, EC 6.3.5.5). Catalysed by carbamoyl-phosphate synthase / aspartate carbamoyltransferase / dihydroorotase: CAD (101271999).
Step 2: Carbamoyl phosphate => N-Carbamoyl-L-aspartate. Carbamoyl phosphate + L-Aspartate <=> Orthophosphate + N-Carbamoyl-L-aspartate (R01397, EC 2.1.3.2). Catalysed by carbamoyl-phosphate synthase / aspartate carbamoyltransferase / dihydroorotase: CAD.
Step 3: N-Carbamoyl-L-aspartate => (S)-Dihydroorotate. (S)-Dihydroorotate + H2O <=> N-Carbamoyl-L-aspartate (R01993, EC 3.5.2.3). Catalysed by carbamoyl-phosphate synthase / aspartate carbamoyltransferase / dihydroorotase: CAD.
Step 4: (S)-Dihydroorotate => Orotate. (S)-Dihydroorotate + Quinone <=> Orotate + Hydroquinone (R01868, EC 1.3.5.2). Catalysed by dihydroorotate dehydrogenase: DHODH (101273203).
Step 5: Orotate + 5-Phospho-alpha-D-ribose 1-diphosphate => Orotidine 5'-phosphate. Orotidine 5'-phosphate + Diphosphate <=> Orotate + 5-Phospho-alpha-D-ribose 1-diphosphate (R01870, EC 2.4.2.10). Catalysed by uridine monophosphate synthetase: UMPS (101280856).
Step 6: Orotidine 5'-phosphate => UMP. Orotidine 5'-phosphate <=> UMP + CO2 (R00965, EC 4.1.1.23). Catalysed by uridine monophosphate synthetase: UMPS.

Reaction sequence 13 (genes listed for only part of it)
Step 1: L-Glutamyl-tRNA(Glu) => (S)-4-Amino-5-oxopentanoate. Reaction R04109. No gene is listed for this step.
Step 2: (S)-4-Amino-5-oxopentanoate => 5-Aminolevulinate. Reaction R02272. No gene is listed for this step.
Step 3: 5-Aminolevulinate => Porphobilinogen. Reaction R00036 (ALAD), as in step 2 of reaction sequence 1.
Step 4: Porphobilinogen => Hydroxymethylbilane. Reaction R00084 (HMBS), as in step 3 of reaction sequence 1.
Step 5: Hydroxymethylbilane => Uroporphyrinogen III. Reaction R03165 (101271671, UROS), as in step 4 of reaction sequence 1.
Step 6: Uroporphyrinogen III => Coproporphyrinogen III. Reaction R03197 (UROD), as in step 5 of reaction sequence 1.
Step 7: Coproporphyrinogen III => Coproporphyrin III. Coproporphyrinogen III + 3 Oxygen <=> Coproporphyrin III + 3 Hydrogen peroxide (R04178, EC 1.3.3.15). Catalysed by protoporphyrinogen/coproporphyrinogen III oxidase: PPOX.
Step 8: Coproporphyrin III => Fe-coproporphyrin III. Fe-coproporphyrin III + 2 H+ <=> Coproporphyrin III + Fe2+ (R11329, EC 4.99.1.9). Catalysed by protoporphyrin/coproporphyrin ferrochelatase: FECH.
Step 9: Fe-coproporphyrin III => Heme. Reaction R11522. No gene is listed for this step.

Reaction sequence 14 (genes listed for only part of it)
Step 1: L-Aspartate => Iminoaspartate. L-Aspartate + NAD+ <=> Iminoaspartate + NADH + H+ (R07410, EC 1.4.1.21). Catalysed by aspartate dehydrogenase: ASPDH (101285253). Alternatively: L-Aspartate + NADP+ <=> Iminoaspartate + NADPH + H+ (R07407, EC 1.4.1.21). Catalysed by aspartate dehydrogenase: ASPDH.
Step 2: Iminoaspartate => Quinolinate. Reaction R04292. No gene is listed for this step.
Step 3: Quinolinate => Nicotinate D-ribonucleotide. Reaction R03348 (QPRT), as in step 7 of reaction sequence 2.
Step 4: Nicotinate D-ribonucleotide => Deamino-NAD+. Reaction R03005 (NMNAT2, NMNAT1, NMNAT3), as in step 8 of reaction sequence 2.
Step 5: Deamino-NAD+ => NAD+. Reaction R00257 (NADSYN1), as in step 9 of reaction sequence 2.

Reaction sequence 15
Step 1: Octanoyl-[acp] => [Lipoyl-carrier protein E2]-N6-octanoyl-L-lysine. Octanoyl-[acp] + Lipoyl-carrier protein E2 <=> [Lipoyl-carrier protein E2]-N6-octanoyl-L-lysine + Acyl-carrier protein (R12427, EC 2.3.1.181). Catalysed by lipoyltransferase 1: LIPT1.
Step 2: [Lipoyl-carrier protein E2]-N6-octanoyl-L-lysine => Enzyme N6-(dihydrolipoyl)lysine. [Lipoyl-carrier protein E2]-N6-octanoyl-L-lysine + [Fe-S] cluster scaffold protein carrying a [4Fe-4S]2+ cluster + 2 S-Adenosyl-L-methionine + 2 Reduced [2Fe-2S] ferredoxin + 8 H+ <=> Enzyme N6-(dihydrolipoyl)lysine + [Fe-S] cluster scaffold protein + 2 Hydrogen sulfide + 4 Fe2+ + 2 L-Methionine + 2 5'-Deoxyadenosine + 2 Oxidized [2Fe-2S] ferredoxin (R12423, EC 2.8.1.8). Catalysed by lipoyl synthase: LIAS.
Step 3: From the substrate of step 1: Octanoyl-[acp] => [Glycine cleavage system H]-N6-octanoyl-L-lysine. Reaction R12428 (LIPT2), as in step 1 of reaction sequence 10.
Step 4: [Glycine cleavage system H]-N6-octanoyl-L-lysine => Dihydrolipoylprotein. Reaction R12424 (LIAS), as in step 2 of reaction sequence 10.

Further reactions
  L-Glutamate => L-Glutamyl-tRNA(Glu). tRNA(Glu) + L-Glutamate + ATP <=> L-Glutamyl-tRNA(Glu) + Diphosphate + AMP (R05578, EC 6.1.1.17). Catalysed by glutamyl-tRNA synthetase: EARS2 (101274994), 117198207; bifunctional glutamyl/prolyl-tRNA synthetase: EPRS1 (101275514).
  Malonyl-[acp] methyl ester => 3-Ketoglutaryl-[acp] methyl ester. Malonyl-[acp] methyl ester + Malonyl-[acyl-carrier protein] <=> 3-Ketoglutaryl-[acp] methyl ester + CO2 + Acyl-carrier protein (R10115, EC 2.3.1.179). Catalysed by 3-oxoacyl-[acyl-carrier-protein] synthase II: OXSM (101269388).
  Glutaryl-[acp] methyl ester => 3-Ketopimeloyl-[acp] methyl ester. Glutaryl-[acp] methyl ester + Malonyl-[acyl-carrier protein] <=> 3-Ketopimeloyl-[acp] methyl ester + CO2 + Acyl-carrier protein (R10119, EC 2.3.1.179). Catalysed by 3-oxoacyl-[acyl-carrier-protein] synthase II: OXSM.
  Riboflavin => FMN. ATP + Riboflavin <=> ADP + FMN (R00549, EC 2.7.1.26). Catalysed by riboflavin kinase: 101281253, RFK (101282666), 105748744, 117201273.
  FMN => FAD. ATP + FMN <=> Diphosphate + FAD (R00161, EC 2.7.7.2). Catalysed by FAD synthetase: FLAD1 (101276226).
  5-Methoxy-2-methyl-3-(all-trans-polyprenyl)benzene-1,4-diol => 3-Demethylubiquinol. 5-Methoxy-2-methyl-3-(all-trans-polyprenyl)benzene-1,4-diol + Reduced acceptor + Oxygen <=> 3-Demethylubiquinol + Acceptor + H2O (R12067, EC 1.14.99.60). Catalysed by 3-demethoxyubiquinol 3-hydroxylase: COQ7.
  Cob(II)yrinate a,c diamide => Adenosyl cobyrinate a,c diamide. 2 ATP + 2 Cob(II)yrinate a,c diamide + [Reduced NADPH---hemoprotein reductase] <=> 2 Triphosphate + 2 Adenosyl cobyrinate a,c diamide + [Oxidized NADPH---hemoprotein reductase] (R12184, EC 2.5.1.17). Catalysed by cob(I)alamin adenosyltransferase: MMAB (101274064).
  D-Fructose 6-phosphate => D-Mannose 6-phosphate. D-Mannose 6-phosphate <=> D-Fructose 6-phosphate (R00772, EC 5.3.1.8). Catalysed by mannose-6-phosphate isomerase: MPI (101288836).
  D-Mannose 6-phosphate <=> D-Mannose 1-phosphate (R01818, EC 5.4.2.8). Catalysed by phosphomannomutase: PMM1 (101269651), PMM2 (101272092).
  D-Mannose 1-phosphate => GDP-mannose. GTP + D-Mannose 1-phosphate <=> Diphosphate + GDP-mannose (R00885, EC 2.7.7.13). Catalysed by mannose-1-phosphate guanylyltransferase: GMPPB (101277237), GMPPA (101281037).
  Dihydropteroate => Dihydrofolate. ATP + Dihydropteroate + L-Glutamate <=> ADP + Orthophosphate + Dihydrofolate (R02237, EC 6.3.2.17). Catalysed by folylpolyglutamate synthase: FPGS (101280135).
  Dihydrofolate <=> Tetrahydrofolate. Tetrahydrofolate + NAD+ <=> Dihydrofolate + NADH + H+ (R00936, EC 1.5.1.3). Catalysed by dihydrofolate reductase: 101271220, 101279308, DHFR (101286743), 117200946, 125964262.
  Dihydrofolate <=> Tetrahydrofolate. Tetrahydrofolate + NADP+ <=> Dihydrofolate + NADPH + H+ (R00939, EC 1.5.1.3). Catalysed by dihydrofolate reductase: 101271220, 101279308, DHFR, 117200946, 125964262.
  2-Oxo-3-hydroxy-4-phosphobutanoate <=> O-Phospho-4-hydroxy-L-threonine. O-Phospho-4-hydroxy-L-threonine + 2-Oxoglutarate <=> 2-Oxo-3-hydroxy-4-phosphobutanoate + L-Glutamate (R05085, EC 2.6.1.52). Catalysed by phosphoserine aminotransferase: 101279373.
  Pyridoxine phosphate => Pyridoxal phosphate. Pyridoxine phosphate + Oxygen <=> Hydrogen peroxide + Pyridoxal phosphate (R00278, EC 1.4.3.5). Catalysed by pyridoxamine 5'-phosphate oxidase: PNPO (101271647).
  Thiamin monophosphate => Thiamine. Thiamin monophosphate + H2O <=> Thiamine + Orthophosphate (R02135, EC 3.1.3.1). Catalysed by alkaline phosphatase: ALPI (101274631), ALPL (101289722).
  Thiamine => Thiamin diphosphate. ATP + Thiamine <=> AMP + Thiamin diphosphate (R00619, EC 2.7.6.2). Catalysed by thiamine pyrophosphokinase: TPK1 (101281587).
  L-Valine <=> 3-Methyl-2-oxobutanoic acid. L-Valine + 2-Oxoglutarate <=> 3-Methyl-2-oxobutanoic acid + L-Glutamate (R01214, EC 2.6.1.42). Catalysed by branched-chain amino acid aminotransferase: BCAT1 (101282817), BCAT2 (101286883).
  3-Aminopropanal => beta-Alanine. 3-Aminopropanal + NAD+ + H2O <=> beta-Alanine + NADH + H+ (R00904, EC 1.2.1.3). Catalysed by aldehyde dehydrogenase (NAD+): ALDH3A2 (101273603), ALDH16A1 (101279562), ALDH1B1 (101282652), ALDH2 (101284956).
  7,8-Dihydroneopterin 3'-triphosphate => 7,8-Dihydroneopterin. 7,8-Dihydroneopterin 3'-triphosphate + 3 H2O <=> 7,8-Dihydroneopterin + 3 Orthophosphate (R04620, EC 3.1.3.1). Catalysed by alkaline phosphatase: ALPI, ALPL.
  Phylloquinol => Vitamin K1 epoxide. Gla protein + Vitamin K1 epoxide + H2O <=> Gla protein precursor + Phylloquinol + CO2 + Oxygen (R05144, EC 4.1.1.90). Catalysed by vitamin K-dependent gamma-carboxylase: GGCX (101285440).
  Vitamin K1 epoxide => Phylloquinone. Phylloquinone + Oxidized dithiothreitol + H2O <=> Vitamin K1 epoxide + Dithiothreitol (R03511, EC 1.17.4.4). Catalysed by vitamin-K-epoxide reductase (warfarin-sensitive): VKORC1L1 (101271099), VKORC1 (101284991).
  Phylloquinone => Phylloquinol. Phylloquinone + NADH + H+ <=> Phylloquinol + NAD+ (R03816, EC 1.6.5.2). Catalysed by NAD(P)H dehydrogenase (quinone): NQO1 (101280660).
  Heme => Heme O. Heme + H2O + trans,trans-Farnesyl diphosphate <=> Heme O + Diphosphate (R07411, EC 2.5.1.141). Catalysed by heme o synthase: 101276582.
  Heme O => Heme A. Heme O + H2O + 2 Acceptor <=> Heme A + 2 Reduced acceptor (R07412, EC 1.17.99.9). Catalysed by heme a synthase: COX15 (101278715).
  GTP => 7,8-Dihydroneopterin 3'-triphosphate. GTP + H2O <=> 7,8-Dihydroneopterin 3'-triphosphate + Formate (R00424, EC 3.5.4.16). Catalysed by GTP cyclohydrolase IA: GCH1 (101276200).
  7,8-Dihydroneopterin 3'-triphosphate => 6-Pyruvoyltetrahydropterin. 7,8-Dihydroneopterin 3'-triphosphate <=> 6-Pyruvoyltetrahydropterin + Triphosphate (R04286, EC 4.2.3.12). Catalysed by 6-pyruvoyltetrahydropterin/6-carboxytetrahydropterin synthase: PTS (101270794).
  6-Pyruvoyltetrahydropterin => Tetrahydrobiopterin. Tetrahydrobiopterin + 2 NADP+ <=> 6-Pyruvoyltetrahydropterin + 2 NADPH + 2 H+ (R08208, EC 1.1.1.153). Catalysed by sepiapterin reductase: SPR (101287410).
  Menaquinol => 2,3-Epoxymenaquinone. 2,3-Epoxymenaquinone + Gla protein + H2O <=> Menaquinol + Gla protein precursor + CO2 + Oxygen (R09991, EC 4.1.1.90). Catalysed by vitamin K-dependent gamma-carboxylase: GGCX.
  2,3-Epoxymenaquinone => Menaquinone. 2,3-Epoxymenaquinone + Dithiothreitol <=> Menaquinone + Oxidized dithiothreitol + H2O (R09992, EC 1.17.4.4). Catalysed by vitamin-K-epoxide reductase (warfarin-sensitive): VKORC1L1, VKORC1.
  Menaquinone => Menaquinol. Menaquinone + H+ + NADH <=> Menaquinol + NAD+ (R02964, EC 1.6.5.2). Catalysed by NAD(P)H dehydrogenase (quinone): NQO1.
  NAD+ => NADP+. ATP + NAD+ <=> ADP + NADP+ (R00104, EC 2.7.1.23). Catalysed by NAD+ kinase: NADK2 (101273753), NADK (101282326).
  Dihydrofolate <=> Folate. Dihydrofolate + NAD+ <=> Folate + NADH + H+ (R02235, EC 1.5.1.3). Catalysed by dihydrofolate reductase: 101271220, 101279308, DHFR, 117200946, 125964262.
  Folate => Tetrahydrofolate. Tetrahydrofolate + 2 NAD+ <=> Folate + 2 NADH + 2 H+ (R00937, EC 1.5.1.3). Catalysed by dihydrofolate reductase: 101271220, 101279308, DHFR, 117200946, 125964262.
  Tetrahydrofolate <=> THF-L-glutamate. ATP + Tetrahydrofolate + L-Glutamate <=> ADP + Orthophosphate + THF-L-glutamate (R00942, EC 6.3.2.17). Catalysed by folylpolyglutamate synthase: FPGS.
  Folate => Tetrahydrofolate. Tetrahydrofolate + 2 NADP+ <=> Folate + 2 NADPH + 2 H+ (R00940, EC 1.5.1.3). Catalysed by dihydrofolate reductase: 101271220, 101279308, DHFR, 117200946, 125964262.
  Dihydrofolate <=> Folate. Dihydrofolate + NADP+ <=> Folate + NADPH + H+ (R02236, EC 1.5.1.3). Catalysed by dihydrofolate reductase: 101271220, 101279308, DHFR, 117200946, 125964262.
  Enzyme N6-(dihydrolipoyl)lysine <=> Enzyme N6-(lipoyl)lysine. Enzyme N6-(dihydrolipoyl)lysine + NAD+ <=> Enzyme N6-(lipoyl)lysine + NADH + H+ (R07618, EC 1.8.1.4). Catalysed by dihydrolipoyl dehydrogenase: DLD (101279093).
  beta-Carotene => Retinal. beta-Carotene + Oxygen <=> 2 Retinal (R00032, EC 1.13.11.63). Catalysed by beta-carotene 15,15'-dioxygenase: BCO1 (101285979).
  Pyridoxal <=> Pyridoxal phosphate. Pyridoxal phosphate + H2O <=> Pyridoxal + Orthophosphate (R00173, EC 3.1.3.74). Catalysed by pyridoxal phosphate phosphatase PHOSPHO2: 101284599, PHOSPHO2 (101285843).
  Pyridoxal <=> Pyridoxal phosphate. ATP + Pyridoxal <=> ADP + Pyridoxal phosphate (R00174, EC 2.7.1.35). Catalysed by pyridoxine kinase: PDXK (101282696).
  L-Methionine => S-Adenosyl-L-methionine. Orthophosphate + Diphosphate + S-Adenosyl-L-methionine <=> ATP + L-Methionine + H2O (R00177, EC 2.5.1.6). Catalysed by S-adenosylmethionine synthetase: MAT2B (101269884), MAT2A (101285859), 101289162.
  Nicotinate => Nicotinate D-ribonucleotide. Nicotinate D-ribonucleotide + Diphosphate + ADP + Orthophosphate <=> Nicotinate + 5-Phospho-alpha-D-ribose 1-diphosphate + ATP + H2O + H+ (R01724, EC 6.3.4.21). Catalysed by nicotinate phosphoribosyltransferase: NAPRT (101278696).
  Cob(I)alamin => Cobamide coenzyme. ATP + Cob(I)alamin <=> Triphosphate + Cobamide coenzyme (R01492, EC 2.5.1.17). Catalysed by cob(I)alamin adenosyltransferase: MMAB.
  Pyridoxine <=> Pyridoxine phosphate. ATP + Pyridoxine <=> ADP + Pyridoxine phosphate (R01909, EC 2.7.1.35). Catalysed by pyridoxine kinase: PDXK.
  Pyridoxine <=> Pyridoxine phosphate. Pyridoxine + Orthophosphate <=> Pyridoxine phosphate + H2O (R01911, EC 3.1.3.74). Catalysed by pyridoxal phosphate phosphatase PHOSPHO2: 101284599, PHOSPHO2.
  Retinol <=> Retinal. Retinol + NAD+ <=> Retinal + NADH + H+ (R02124, EC 1.1.1.105). Catalysed by 17beta-estradiol 17-dehydrogenase / all-trans-retinol dehydrogenase (NAD+) / 3alpha(17beta)-hydroxysteroid dehydrogenase (NAD+): HSD17B6 (101278484); all-trans-retinol dehydrogenase (NAD+): SDR16C5 (101278906).
  3-(4-Hydroxyphenyl)pyruvate => Homogentisate. 3-(4-Hydroxyphenyl)pyruvate + Oxygen <=> Homogentisate + CO2 (R02521, EC 1.13.11.27). Catalysed by 4-hydroxyphenylpyruvate dioxygenase: HPD (101278668).
  L-Cysteine => [Enzyme]-S-sulfanylcysteine. [Enzyme]-cysteine + L-Cysteine <=> [Enzyme]-S-sulfanylcysteine + L-Alanine (R07460, EC 2.8.1.7). Catalysed by cysteine desulfurase: NFS1 (101287982).
  Retinol <=> Retinal. Retinol + NADP+ <=> Retinal + NADPH + H+ (R08379, EC 1.1.1.300). Catalysed by short-chain dehydrogenase/reductase 3: DHRS3 (101290385); retinol dehydrogenase 11: RDH11 (101283025); retinol dehydrogenase 12: RDH12 (101283442); retinol dehydrogenase 13: RDH13 (101277554).
  7,8-Dihydrobiopterin => Tetrahydrobiopterin. Tetrahydrobiopterin + NADP+ <=> 7,8-Dihydrobiopterin + NADPH + H+ (R11765, EC 1.5.1.3). Catalysed by dihydrofolate reductase: 101271220, 101279308, DHFR, 117200946, 125964262.
  THF-polyglutamate <=> THF-polyglutamate. ATP + THF-polyglutamate(n) + L-Glutamate <=> ADP + Orthophosphate + THF-polyglutamate(n+1) (R04241, EC 6.3.2.17). Catalysed by folylpolyglutamate synthase: FPGS.
  THF-polyglutamate => Tetrahydrofolate. THF-polyglutamate + (n-1) H2O <=> Tetrahydrofolate + (n-1) L-Glutamate (R04242, EC 3.4.19.9). Catalysed by gamma-glutamyl hydrolase: GGH (101273875).

This pathway is Biosynthesis of cofactors - Orcinus orca (killer whale).
KEGG pathway oor01240
Class: Pathway map

Modules complete in this genome
  Ubiquinone biosynthesis, eukaryotes, 4-hydroxybenzoate + polyprenyl-PP => ubiquinone (M00128)
  Ascorbate biosynthesis, animals, glucose-1P => ascorbate (M00129)
  Adenine ribonucleotide biosynthesis, IMP => ADP,ATP (M00049)
  Pyrimidine ribonucleotide biosynthesis, UMP => UDP/UTP,CDP/CTP (M00052)
  C1-unit interconversion, eukaryotes (M00141)
  Glutathione biosynthesis, glutamate => glutathione (M00118)
  Coenzyme A biosynthesis, pantothenate => CoA (M00120)
  Heme biosynthesis, animals and fungi, glycine => heme (M00868)
  Tetrahydrobiopterin biosynthesis, GTP => BH4 (M00842)
  Lipoic acid biosynthesis, eukaryotes, octanoyl-ACP => dihydrolipoyl-H (M00882)
  Lipoic acid biosynthesis, animals and bacteria, octanoyl-ACP => dihydrolipoyl-H => dihydrolipoyl-E2 (M00883)
  Molybdenum cofactor biosynthesis, GTP => molybdenum cofactor (M00880)
  NAD biosynthesis, tryptophan => quinolinate => NAD (M00912)
